Lipids in an organism or community that the file does not name
Subsystem of NL_bin_2_pep (JianfengLiu1/Biohydrogen_GEMs_iMeta), a genome-scale metabolic model of an organism or community that the file does not name. It holds 8 reactions and 4 genes.
The model file names no subsystems; reactions are grouped by the subsystem or pathway that their identifiers have in BiGG, VMH, KEGG or MetaCyc, so a group may be only a fragment of its pathway.

reaction | equation | compartment | EC | gene rule | PMID
Acetyl CoA C acyltransferase  decanoyl CoA | Acetyl-CoA + Decanoyl CoA <=> 3-Oxododecanoyl-CoA + CoA | cytosol | 2.3.1.16 | NL_bin_2_GM001735 | -
Acetyl CoA C acyltransferase  dodecanoyl CoA | Acetyl-CoA + Dodecanoyl CoA n C120CoA <=> 3-Oxotetradecanoyl-CoA + CoA | cytosol | - | NL_bin_2_GM001735 | -
Acyl CoA dehydrogenase  2 methylbutnoyl CoA | 2 2-Methylbutanoyl-CoA + O2 => 2 Trans-2-Methylbut-2-enoyl-CoA + 2 H2O | cytosol | 1.3.99.2 | NL_bin_2_GM001687 | -
Acyl CoA dehydrogenase  decanoyl CoA | Decanoyl CoA + NAD+ <=> Trans-Dec-2-enoyl-CoA + H+ + NADH | cytosol | 1.3.99.3 | NL_bin_2_GM001687 | -
Acyl CoA dehydrogenase  dodecanoyl CoA | Dodecanoyl CoA n C120CoA + NAD+ <=> H+ + NADH + Trans Dodec 2 enoyl CoA | cytosol | - | NL_bin_2_GM001687 | -
3 hydroxyacyl CoA dehydratase  3 hydroxydodecanoyl CoA | (S)-3-Hydroxydodecanoyl-CoA <=> H2O + Trans Dodec 2 enoyl CoA | cytosol | 4.2.1.17, 4.2.1.74 | - | -
Acyl-CoA dehydrogenase (hexadecanoyl-CoA) | NAD+ + Palmitoyl-CoA (n-C16:0CoA) <=> H+ + Trans-Hexadec-2-enoyl-CoA + NADH | cytosol | - | NL_bin_2_GM001687 | -
B-ketoacyl synthetase (n-C14:0) | Acetyl-CoA + 17 H+ + 6 Malonyl CoA + 12 NADPH => 6 CO2 + 7 CoA + 5 H2O + 12 NADP+ + Tetradecanoate (n-C14:0) | cytosol | 2.3.1.41 | NL_bin_2_GM000859 and NL_bin_2_GM000862 | -

Genes: NL_bin_2_GM001735, NL_bin_2_GM001687, NL_bin_2_GM000859, NL_bin_2_GM000862